phospholipid biosynthesis (CL(18:1(9Z)/14:0/17:0cycw7c/17:0cycw7c)) (PW001499)

Organism: Escherichia coli K-12 MG1655
Source: ECMDB

Reactions of these enzymes among the pathway's metabolites:
1. Dihydroxyacetone phosphate + Hydrogen Ion + NADPH => NADP + Glycerol 3-phosphate; enzyme: Glycerol-3-phosphate dehydrogenase [NAD(P)+] (gpsA)
2. DG(19:1(9Z)/18:1(9Z)/0:0) + Hydrogen Ion + Cytidine triphosphate => Pyrophosphate + CDP-DG(19:1(9Z)/18:1(9Z)); enzyme: Phosphatidate cytidylyltransferase (cdsA)
3. CDP-DG(19:1(9Z)/18:1(9Z)) + Glycerol 3-phosphate => Hydrogen Ion + Cytidine monophosphate + PGP(18:1(9Z)/18:1(9Z)); enzyme: CDP-diacylglycerol--glycerol-3-phosphate 3-phosphatidyltransferase (pgsA)

Proteins:
1-acyl-sn-glycerol-3-phosphate acyltransferase (plsC, b3018, P26647); Acyl carrier protein (acpP, b1094, P0A6A8); CDP-diacylglycerol--glycerol-3-phosphate 3-phosphatidyltransferase (pgsA, b1912, P0ABF8); CDP-diacylglycerol--serine O-phosphatidyltransferase (pssA, b2585, P23830); Cardiolipin synthase C (clsC, b1046, P75919); Glycerol-3-phosphate acyltransferase (plsB, b4041, P0A7A7); Glycerol-3-phosphate dehydrogenase [NAD(P)+] (gpsA, b3608, P0A6S7); Phosphatidate cytidylyltransferase (cdsA, b0175, P0ABG1); Phosphatidylserine decarboxylase proenzyme (psd, b4160, P0A8K1)

Metabolites:
CDP-DG(19:1(9Z)/18:1(9Z)); CL(18:1(9Z)/14:0/17:0cycw7c/17:0cycw7c); Carbon dioxide; Coenzyme A; Cytidine monophosphate; Cytidine triphosphate; DG(19:1(9Z)/18:1(9Z)/0:0); Dihydroxyacetone phosphate; Ethanolamine; Glycerol 3-phosphate; Hydrogen ion; L-Serine; LPA(18:1(9Z)/0:0); NADP; NADPH; Octadecenoyl-CoA (N-C18:1CoA); PE(17:0cycw7c/17:0cycw7c); PG(14:0/18:1(11Z)); PGP(18:1(9Z)/18:1(9Z)); PS(17:0/17:0); PS(19:iso/18:1(9Z)); Pyrophosphate; Stearoyl-CoA